One subsystem of Path2Models BMID000000142073, a genome-scale metabolic model of Lactococcus lactis subsp. cremoris (strain NZ9000): 2 reactions and 1 gene.
The model assigns no subsystems; reactions are grouped by the KEGG pathway of their KEGG reaction, so a group may be only a fragment of its pathway. Arrows are two-way because the pipeline did not curate directions.

reaction | equation | compartment | EC | gene rule | PMID
2-phenylacetamide amidohydrolase | H(+) + H2O + 2-phenylacetamide <=> H(+) + NH4(+) + phenylacetate | intracellular | 3.5.1.4 | LLNZ_00930 | -
R05551 | H2O + acrylamide <=> acrylate + NH4(+) | intracellular | 3.5.1.4, 3.5.1.49 | LLNZ_00930 | -

Subsystem: Styrene degradation